Path2Models BMID000000141768: Tropane, piperidine and pyridine alkaloid biosynthesis
Organism: Prevotella melaninogenica (strain ATCC 25845 / DSM 7089 / JCM 6325 / VPI 2381 / B282)
2 reactions and 4 genes.
The model assigns no subsystems; reactions are grouped by the KEGG pathway of their KEGG reaction, so a group may be only a fragment of its pathway. Arrows are two-way because the pipeline did not curate directions.

- 2-oxoglutarate + L-phenylalanine ⇌ keto-phenylpyruvate + L-glutamate in the intracellular. L-Phenylalanine:2-oxoglutarate aminotransferase (EC 2.6.1.1, 2.6.1.24, 2.6.1.42, 2.6.1.5, 2.6.1.57, 2.6.1.58, 2.6.1.60, 2.6.1.7, 2.6.1.9), encoded by hisC or HMPREF0659_RS02065 or HMPREF0659_RS09035 or MetaCyc_GH7V_404_MONOMER.
- pyruvate + L-phenylalanine ⇌ keto-phenylpyruvate + L-alanine zwitterion in the intracellular. L-phenylalanine:pyruvate aminotransferase (EC 2.6.1.58), encoded by HMPREF0659_RS02065 or hisC or HMPREF0659_RS09035.